D-myo-inositol (1,4,5)-trisphosphate biosynthesis in an organism or community that the file does not name
Subsystem of Mergem of draft translated to metanetx (mergem v1.1.0) (natJimenez/eukaryo_methods), a genome-scale metabolic model of an organism or community that the file does not name. It holds 5 reactions and 40 genes.
The model file names no subsystems; reactions are grouped by the subsystem or pathway that their identifiers have in BiGG, VMH, KEGG or MetaCyc, so a group may be only a fragment of its pathway.

1. phosphatidylinositol-5-phosphate 4-kinase
   a 1-phosphatidyl-1D-myo-inositol 5-phosphate + ATP => a 1-phosphatidyl-1D-myo-inositol 4,5-bisphosphate + ADP + H+  (cytosol)
   Genes: gp_EGW__ZERO____FIVE____TWO____SEVEN____NINE______FOUR____SIX______ONE__ or gp_EGW__ZERO____TWO____TWO____EIGHT____ONE______FOUR____SIX______ONE__ or gp_EGW__ZERO____FIVE____ONE____THREE____THREE______FOUR____SIX______ONE__

2. phosphatidylinositol phospholipase C
   a 1-phosphatidyl-1D-myo-inositol 4,5-bisphosphate + H2O => a 1,2-diacyl-sn-glycerol + D-myo-inositol (1,4,5)-trisphosphate + H+  (cytosol)
   Genes: gp_EGV__NINE____THREE____ZERO____EIGHT____ZERO______FOUR____SIX______ONE__ or gp_EGW__ZERO____FIVE____FOUR____SIX____ZERO______FOUR____SIX______ONE__ or gp_EGV__NINE____TWO____TWO____ONE____TWO______FOUR____SIX______ONE__ or gp_EGW__ONE____FOUR____EIGHT____FIVE____ONE______FOUR____SIX______ONE__ or gp_EGW__ZERO____EIGHT____THREE____SEVEN____TWO______FOUR____SIX______ONE__ or gp_EGW__ONE____TWO____THREE____ONE____FIVE______FOUR____SIX______ONE__ or gp_EGV__NINE____FOUR____NINE____ZERO____FIVE______FOUR____SIX______ONE__ or gp_EGW__ZERO____EIGHT____TWO____ZERO____THREE______FOUR____SIX______ONE__ or gp_EGV__NINE____FOUR____ONE____FOUR____ZERO______FOUR____SIX______ONE__ or gp_EGV__NINE____FIVE____FIVE____EIGHT____TWO______FOUR____SIX______ONE__ or gp_EGW__ZERO____FOUR____FOUR____SEVEN____SIX______FOUR____SIX______ONE__ or gp_EGW__ZERO____FOUR____TWO____THREE____NINE______FOUR____SIX______ONE__ or gp_EGV__NINE____TWO____SIX____SEVEN____FOUR______FOUR____SIX______ONE__ or gp_EGV__NINE____THREE____FIVE____SIX____THREE______FOUR____SIX______ONE__ or gp_EGV__NINE____THREE____ONE____SEVEN____TWO______FOUR____SIX______ONE__ or gp_EGV__NINE____THREE____ZERO____NINE____SEVEN______FOUR____SIX______ONE__ or gp_EGV__NINE____EIGHT____SIX____EIGHT____TWO______FOUR____SIX______ONE__ or gp_EGW__ZERO____EIGHT____THREE____SEVEN____SIX______FOUR____SIX______ONE__ or gp_EGV__NINE____FOUR____FOUR____EIGHT____THREE______FOUR____SIX______ONE__ or gp_EGW__ZERO____EIGHT____THREE____SEVEN____ONE______FOUR____SIX______ONE__ or gp_EGW__ZERO____TWO____EIGHT____FIVE____TWO______FOUR____SIX______ONE__ or gp_EGW__ONE____FOUR____NINE____ZERO____TWO______FOUR____SIX______ONE__ or gp_EGW__ONE____ONE____EIGHT____EIGHT____SEVEN______FOUR____SIX______ONE__ or gp_EGW__ZERO____THREE____FIVE____NINE____ZERO______FOUR____SIX______ONE__ or gp_EGV__NINE____THREE____ZERO____EIGHT____TWO______FOUR____SIX______ONE__

3. phosphatidylinositol synthase
   a CDP-diacylglycerol + myo-inositol => a 1-phosphatidyl-1D-myo-inositol + CMP + H+  (cytosol)
   Genes: gp_EGW__ZERO____NINE____EIGHT____EIGHT____TWO______FOUR____SIX______ONE__ or gp_EGW__ZERO____NINE____EIGHT____SEVEN____NINE______FOUR____SIX______ONE__

4. phosphatidylinositol 4-kinase
   a 1-phosphatidyl-1D-myo-inositol + ATP => a 1-phosphatidyl-1D-myo-inositol 4-phosphate + ADP + H+  (cytosol)
   Genes: gp_EGV__NINE____NINE____TWO____NINE____TWO______FOUR____SIX______ONE__ or gp_EGV__NINE____FOUR____EIGHT____THREE____SEVEN______FOUR____SIX______ONE__ or gp_EGW__ZERO____NINE____FIVE____EIGHT____NINE______FOUR____SIX______ONE__ or gp_EGW__ONE____TWO____SIX____ZERO____ZERO______FOUR____SIX______ONE__

5. phosphatidylinositol 4 phosphate 5 kinase
   a 1-phosphatidyl-1D-myo-inositol 4-phosphate + ATP => a 1-phosphatidyl-1D-myo-inositol 4,5-bisphosphate + ADP + H+  (cytosol)
   Genes: gp_EGW__ZERO____THREE____ONE____TWO____SIX______FOUR____SIX______ONE__ or gp_EGW__ZERO____SEVEN____SIX____SEVEN____ONE______FOUR____SIX______ONE__ or gp_EGW__ZERO____TWO____TWO____EIGHT____ONE______FOUR____SIX______ONE__ or gp_EGW__ZERO____FIVE____ONE____THREE____THREE______FOUR____SIX______ONE__ or gp_EGW__ZERO____FIVE____TWO____SEVEN____NINE______FOUR____SIX______ONE__ or gp_EGV__NINE____FOUR____EIGHT____THREE____THREE______FOUR____SIX______ONE__ or gp_EGW__ONE____THREE____FIVE____THREE____THREE______FOUR____SIX______ONE__ or gp_EGW__ONE____THREE____FIVE____THREE____FOUR______FOUR____SIX______ONE__ or gp_EGW__ONE____THREE____FIVE____THREE____FIVE______FOUR____SIX______ONE__